# Nucleotide metabolism - Wolbachia endosymbiont of Diaphorina citri
KEGG pathway wenc01232
Organism: Wolbachia endosymbiont of Diaphorina citri (Prokaryotes > Bacteria > Alphaproteobacteria > Wolbachia)
Genes are placed on KEGG's reference pathway by orthology. The organism may not use every step.
Only part of this genome's gene assignments is listed here.
Class: Pathway map

[Guanine ribonucleotide biosynthesis, IMP => GDP,GTP (module M00050, complete in this genome)]
1) IMP => Xanthosine 5'-phosphate. IMP + NAD+ + H2O <=> Xanthosine 5'-phosphate + NADH + H+ (R01130, EC 1.1.1.205). Catalysed by IMP dehydrogenase: guaB (FK497_06490).
2) Xanthosine 5'-phosphate => GMP. ATP + Xanthosine 5'-phosphate + Ammonia <=> AMP + Diphosphate + GMP (R01230, EC 6.3.5.2). Catalysed by GMP synthase (glutamine-hydrolysing): guaA (FK497_06565). Alternatively: ATP + Xanthosine 5'-phosphate + L-Glutamine + H2O <=> AMP + Diphosphate + GMP + L-Glutamate (R01231, EC 6.3.5.2). Catalysed by GMP synthase (glutamine-hydrolysing): guaA.
3) GMP <=> GDP. ATP + GMP <=> ADP + GDP (R00332, EC 2.7.4.8). Catalysed by guanylate kinase: gmk (FK497_04860).
4) GDP <=> GTP. ATP + GDP <=> ADP + GTP (R00330, EC 2.7.4.6). Catalysed by nucleoside-diphosphate kinase: ndk (FK497_03700).

[Pyrimidine deoxyribonucleotide biosynthesis, UDP => dTTP (module M00938, complete in this genome)]
1) UDP <=> dUDP. Reaction R02018.
2) dUDP <=> dUTP. ATP + dUDP <=> ADP + dUTP (R02331, EC 2.7.4.6). Catalysed by nucleoside-diphosphate kinase: ndk.
3) dUTP => dUMP. dUTP + H2O <=> dUMP + Diphosphate (R02100, EC 3.6.1.23). Catalysed by dUTP diphosphatase: dut (FK497_06890).
4) dUMP => dTMP. Reaction R02101 or R06613.
5) dTMP => dTDP. Reaction R02094.
6) dTDP <=> dTTP. ATP + dTDP <=> ADP + dTTP (R02093, EC 2.7.4.6). Catalysed by nucleoside-diphosphate kinase: ndk.

[Adenine ribonucleotide biosynthesis, IMP => ADP,ATP (module M00049, complete in this genome)]
1) IMP => N6-(1,2-Dicarboxyethyl)-AMP. Reaction R01135.
2) N6-(1,2-Dicarboxyethyl)-AMP => AMP. N6-(1,2-Dicarboxyethyl)-AMP <=> Fumarate + AMP (R01083, EC 4.3.2.2). Catalysed by adenylosuccinate lyase: FK497_04155.
3) AMP <=> ADP. Reaction R00127 or R00333.
4) ADP <=> ATP. ATP + NDP <=> ADP + Nucleoside triphosphate (R00331, EC 2.7.4.6). Catalysed by nucleoside-diphosphate kinase: ndk.

[Deoxyribonucleotide biosynthesis, ADP/GDP/CDP/UDP => dATP/dGTP/dCTP/dUTP (module M00053, partly present)]
1) ADP => dADP. Reaction R02017.
2) dADP <=> dATP. ATP + dADP <=> ADP + dATP (R01137, EC 2.7.4.6). Catalysed by nucleoside-diphosphate kinase: ndk.
3) New starting compound: GDP => dGDP. Reaction R02019.
4) dGDP <=> dGTP. ATP + dGDP <=> ADP + dGTP (R01857, EC 2.7.4.6). Catalysed by nucleoside-diphosphate kinase: ndk.
5) New starting compound: CDP => dCDP. Reaction R02024.
6) dCDP <=> dCTP. ATP + dCDP <=> ADP + dCTP (R02326, EC 2.7.4.6). Catalysed by nucleoside-diphosphate kinase: ndk.
7) New starting compound: UDP <=> dUDP. Reaction R02018.
8) dUDP <=> dUTP. Reaction R02331 (ndk), as in step 2 of module M00938.

[Further reactions]
  IMP => Inosine. IMP + H2O <=> Inosine + Orthophosphate (R01126, EC 3.1.3.5). Catalysed by 5'/3'-nucleotidase: surE (FK497_03585).
  AMP => Adenosine. AMP + H2O <=> Adenosine + Orthophosphate (R00183, EC 3.1.3.5). Catalysed by 5'/3'-nucleotidase: surE.
  UDP <=> UTP. ATP + UDP <=> ADP + UTP (R00156, EC 2.7.4.6). Catalysed by nucleoside-diphosphate kinase: ndk.
  CTP <=> CDP. ATP + CDP <=> ADP + CTP (R00570, EC 2.7.4.6). Catalysed by nucleoside-diphosphate kinase: ndk.
  GMP => Guanosine. GMP + H2O <=> Guanosine + Orthophosphate (R01227, EC 3.1.3.5). Catalysed by 5'/3'-nucleotidase: surE.
  dGMP => Deoxyguanosine. dGMP + H2O <=> Deoxyguanosine + Orthophosphate (R01968, EC 3.1.3.5). Catalysed by 5'/3'-nucleotidase: surE.
  dGMP <=> dGDP. ATP + dGMP <=> ADP + dGDP (R02090, EC 2.7.4.8). Catalysed by guanylate kinase: gmk.
  UMP => Uridine. UMP + H2O <=> Uridine + Orthophosphate (R00963, EC 3.1.3.5). Catalysed by 5'/3'-nucleotidase: surE.
  CMP => Cytidine. CMP + H2O <=> Cytidine + Orthophosphate (R00511, EC 3.1.3.5). Catalysed by 5'/3'-nucleotidase: surE.
  dUMP => Deoxyuridine. dUMP + H2O <=> Deoxyuridine + Orthophosphate (R02102, EC 3.1.3.5). Catalysed by 5'/3'-nucleotidase: surE.
  dCMP => Deoxycytidine. dCMP + H2O <=> Deoxycytidine + Orthophosphate (R01664, EC 3.1.3.5). Catalysed by 5'/3'-nucleotidase: surE.
  dTMP => Thymidine. dTMP + H2O <=> Thymidine + Orthophosphate (R01569, EC 3.1.3.5). Catalysed by 5'/3'-nucleotidase: surE.
  dTTP => dTMP. dTTP + H2O <=> dTMP + Diphosphate (R11323, EC 3.6.1.-). Catalysed by nucleoside triphosphate pyrophosphatase: maf (FK497_00105).
  Xanthosine 5'-phosphate => Xanthosine. Xanthosine 5'-phosphate + H2O <=> Xanthosine + Orthophosphate (R02719, EC 3.1.3.5). Catalysed by 5'/3'-nucleotidase: surE.
  UTP => UMP. UTP + H2O <=> UMP + Diphosphate (R00662, EC 3.6.1.-). Catalysed by nucleoside triphosphate pyrophosphatase: maf.
  CTP => CMP. CTP + H2O <=> CMP + Diphosphate (R00515, EC 3.6.1.-). Catalysed by nucleoside triphosphate pyrophosphatase: maf.
  dIDP <=> dITP. ATP + dIDP <=> ADP + dITP (R03530, EC 2.7.4.6). Catalysed by nucleoside-diphosphate kinase: ndk.
  2'-Deoxyinosine 5'-phosphate => Deoxyinosine. 2'-Deoxyinosine 5'-phosphate + H2O <=> Deoxyinosine + Orthophosphate (R12958, EC 3.1.3.5). Catalysed by 5'/3'-nucleotidase: surE.
  IDP <=> ITP. ATP + IDP <=> ADP + ITP (R00722, EC 2.7.4.6). Catalysed by nucleoside-diphosphate kinase: ndk.
  dAMP => Deoxyadenosine. dAMP + H2O <=> Deoxyadenosine + Orthophosphate (R02088, EC 3.1.3.5). Catalysed by 5'/3'-nucleotidase: surE.

[Modules complete in this genome]
  Adenine ribonucleotide biosynthesis, IMP => ADP,ATP (M00049)
  Guanine ribonucleotide biosynthesis, IMP => GDP,GTP (M00050)
  Pyrimidine deoxyribonucleotide biosynthesis, UDP => dTTP (M00938)
